Cardiolipin Biosynthesis CL(8:0/i-17:0/18:2(9Z,11Z)/i-24:0) (SMP0519386)

Organism: Mus musculus
Category: Metabolite Pathway / Metabolic

Summary
Cardiolipin (CL) is an important component of the inner mitochondrial membrane where it constitutes about 20% of the total lipid composition. It is essential for the optimal function of numerous enzymes that are involved in mitochondrial energy metabolism (Wikipedia). Cardiolipin biosynthesis occurs mainly in the mitochondria, but there also exists an alternative synthesis route for CDP-diacylglycerol that takes place in the endoplasmic reticulum. This second route may supplement this pathway. All membrane-localized enzymes are coloured dark green in the image. First, dihydroxyacetone phosphate (or glycerone phosphate) from glycolysis is used by the cytosolic enzyme glycerol-3-phosphate dehydrogenase [NAD(+)] to synthesize sn-glycerol 3-phosphate. Second, the mitochondrial outer membrane enzyme glycerol-3-phosphate acyltransferase esterifies an acyl-group to the sn-1 position of sn-glycerol 3-phosphate to form 1-acyl-sn-glycerol 3-phosphate (lysophosphatidic acid or LPA). Third, the enzyme 1-acyl-sn-glycerol-3-phosphate acyltransferase converts LPA into phosphatidic acid (PA or 1,2-diacyl-sn-glycerol 3-phosphate) by esterifying an acyl-group to the sn-2 position of the glycerol backbone. PA is then transferred to the inner mitochondrial membrane to continue cardiolipin synthesis. Fourth, magnesium-dependent phosphatidate cytidylyltransferase catalyzes the conversion of PA into CDP-diacylglycerol. Fifth, CDP-diacylglycerol--glycerol-3-phosphate 3-phosphatidyltransferase synthesizes phosphatidylglycerophosphate (PGP). Sixth, phosphatidylglycerophosphatase and protein-tyrosine phosphatase dephosphorylates PGP to form phosphatidylglycerol (PG). Last, cardiolipin synthase catalyzes the synthesis of cardiolipin by transferring a phosphatidyl group from a second CDP-diacylglycerol to PG. It requires a divalent metal cation cofactor.

References
PMID 3027100, PMID 3755721, PMID 3015943, PMID 1721057, PMID 16682971, PMID 16141072